bin52.mdl (vicru93/Community-scale-metabolic-modelling-in-AD): Citric Acid Cycle
Organism: an organism or community that the file does not name
3 reactions and 12 genes.
The model file names no subsystems; reactions are grouped by the subsystem or pathway that their identifiers have in BiGG, VMH, KEGG or MetaCyc, so a group may be only a fragment of its pathway.

reaction | equation | compartment | EC | gene rule | PMID
fumarate reductase | Fumarate + Menaquinol 8 <-> Succinate + Menaquinone 8 | cytosol | 1.3.99.1 | (bin52_SPAdes_re-assembly_contigs.fa_assembly.RAST.CDS.170_mRNA and bin52_SPAdes_re-assembly_contigs.fa_assembly.RAST.CDS.170) or (bin52_SPAdes_re-assembly_contigs.fa_assembly.RAST.CDS.877_mRNA and bin52_SPAdes_re-assembly_contigs.fa_assembly.RAST.CDS.389_mRNA and bin52_SPAdes_re-assembly_contigs.fa_assembly.RAST.CDS.877 and bin52_SPAdes_re-assembly_contigs.fa_assembly.RAST.CDS.1798 and bin52_SPAdes_re-assembly_contigs.fa_assembly.RAST.CDS.1798_mRNA and bin52_SPAdes_re-assembly_contigs.fa_assembly.RAST.CDS.389) | -
fumarate reductase | Fumarate + 2-Demethylmenaquinol 8 <-> Succinate + 2-Demethylmenaquinone 8 | cytosol | 1.3.99.1 | (bin52_SPAdes_re-assembly_contigs.fa_assembly.RAST.CDS.170_mRNA and bin52_SPAdes_re-assembly_contigs.fa_assembly.RAST.CDS.170) or (bin52_SPAdes_re-assembly_contigs.fa_assembly.RAST.CDS.877_mRNA and bin52_SPAdes_re-assembly_contigs.fa_assembly.RAST.CDS.389_mRNA and bin52_SPAdes_re-assembly_contigs.fa_assembly.RAST.CDS.877 and bin52_SPAdes_re-assembly_contigs.fa_assembly.RAST.CDS.1798 and bin52_SPAdes_re-assembly_contigs.fa_assembly.RAST.CDS.1798_mRNA and bin52_SPAdes_re-assembly_contigs.fa_assembly.RAST.CDS.389) | -
citrate oxaloacetate-lyase (forming acetate from the pro-S carboxymethyl group of citrate) | Citrate -> Acetate + Oxaloacetate | cytosol | 4.1.3.6 | bin52_SPAdes_re-assembly_contigs.fa_assembly.RAST.CDS.764_mRNA and bin52_SPAdes_re-assembly_contigs.fa_assembly.RAST.CDS.763_mRNA and bin52_SPAdes_re-assembly_contigs.fa_assembly.RAST.CDS.763 and bin52_SPAdes_re-assembly_contigs.fa_assembly.RAST.CDS.764 | -

Genes: bin52_SPAdes_re-assembly_contigs.fa_assembly.RAST.CDS.170_mRNA, bin52_SPAdes_re-assembly_contigs.fa_assembly.RAST.CDS.170, bin52_SPAdes_re-assembly_contigs.fa_assembly.RAST.CDS.877_mRNA, bin52_SPAdes_re-assembly_contigs.fa_assembly.RAST.CDS.389_mRNA, bin52_SPAdes_re-assembly_contigs.fa_assembly.RAST.CDS.877, bin52_SPAdes_re-assembly_contigs.fa_assembly.RAST.CDS.1798, bin52_SPAdes_re-assembly_contigs.fa_assembly.RAST.CDS.1798_mRNA, bin52_SPAdes_re-assembly_contigs.fa_assembly.RAST.CDS.389, bin52_SPAdes_re-assembly_contigs.fa_assembly.RAST.CDS.764_mRNA, bin52_SPAdes_re-assembly_contigs.fa_assembly.RAST.CDS.763_mRNA, bin52_SPAdes_re-assembly_contigs.fa_assembly.RAST.CDS.763, bin52_SPAdes_re-assembly_contigs.fa_assembly.RAST.CDS.764